Eicosanoid metabolism in Homo sapiens
Subsystem of simpleRev_recon3 (sysbiolux/ISB705MetabolicNetworkModeling), a genome-scale metabolic model of Homo sapiens. It holds 93 reactions and 38 genes.

reaction | equation | compartment | EC | gene rule | PMID
LTC4CP: Leukotriene C4 Carboxypeptidase | H2O + Leukotriene C4 <-> Glycine + Leukotriene F4 | cytosol | 2.3.2.2 | - | 12729612
LTD4DP: Leukotriene D4 Dipeptidase | H2O + Leukotriene D4 <-> Glycine + Leukotriene E4 | cytosol | 3.4.14.6 | - | 11160764, 3001504
GGT6: Gamma-Glutamyltransferase | L-Glutamate + Leukotriene E4 <-> H2O + Leukotriene F4 | cytosol | 2.3.2.2 | - | 12729612
LTC4Sr: Leukotriene C4 Synthase | Reduced Glutathione + Leukotriene A4 -> Leukotriene C4 | endoplasmic reticulum | 4.4.1.20 | LTC4S or MGST3 or LTC4S or MGST2 | 11160764
GGT5r: Gamma-Glutamyltransferase 5 | H2O + Leukotriene C4 -> L-Glutamate + Leukotriene D4 | endoplasmic reticulum | 2.3.2.2 | GGT5 | 18357468, 18357469, 6120203
P4504B1r: Cytochrome P450 4B1 | Oxygen + Arachidonate + H+ + NADPH -> H2O + NADP+ + 12 Hydroxy Arachidonic Acid | endoplasmic reticulum | 1.14.14.1 | CYP2F1 | 11996015, 15579107, 2574990
P4504F121r: Cytochrome P450 4F12/4F2 | Oxygen + Arachidonate + H+ + NADPH -> H2O + NADP+ + W-Hydroxyl Arachidonic Acid | endoplasmic reticulum | 1.14.14.1 | CYP4F12 | 15579107
P4504F122r: Cytochrome P450 4F12/4F2 | Oxygen + H+ + NADPH + Leukotriene B4 -> H2O + NADP+ + W-Hydroxyl Leukotriene B4 | endoplasmic reticulum | 1.14.14.1 | CYP4F3 or CYP4F2 or CYP4F12 | 15145985, 15579107, 8026587, 8486631
P450LTB4r: Cytochrome P450 Leukotriene B4 | 1.5 Oxygen + NADPH + W-Hydroxyl Leukotriene B4 -> 2 H2O + NADP+ + W-Carboxy Leukotriene B4 | endoplasmic reticulum | - | - | 11160764, 2172735, 3001504
RE3012R: Aldehyde Dehydrogenase (NAD+) | 2 H+ + NADH + W-Carboxy Leukotriene B4 -> H2O + NAD+ + 20-Oxo-Leukotriene B4 | endoplasmic reticulum | 1.2.1.3 | ALDH3A2 or ALDH3A1 | 11368003, 9799565, 9862787
RE3011R: Alcohol Dehydrogenase | H+ + NADH + 20-Oxo-Leukotriene B4 -> NAD+ + W-Hydroxyl Leukotriene B4 | endoplasmic reticulum | 1.1.1.1 | - | 11368003, 9799565, 9862787
RE3014R: Leukotriene-B4 20-Monooxygenase | Oxygen + H+ + NADPH + W-Hydroxyl Leukotriene B4 -> H2O + NADP+ + 20-Dihydroxyleukotriene B4 | endoplasmic reticulum | 1.14.13.30 | CYP4F2 or CYP4F3 or CYP4F22 | 11368003, 9799565, 9862787
RE3015R: Leukotriene-B4 20-Monooxygenase | Oxygen + H+ + NADPH + 20-Dihydroxyleukotriene B4 -> H2O + NADP+ + 20-Trihydroxy-Leukotriene-B4 | endoplasmic reticulum | 1.14.13.30 | CYP4F2 or CYP4F3 or CYP4F22 | 11368003, 9799565, 9862787
RE3016R: RE3016 | 20-Trihydroxy-Leukotriene-B4 -> H2O + H+ + W-Carboxy Leukotriene B4 | endoplasmic reticulum | 1.1.1.2 | - | 11368003, 9799565, 9862787
RE3017R: RE3017 | H2O + 20-Oxo-Leukotriene B4 <-> 20-Dihydroxyleukotriene B4 | endoplasmic reticulum | 1.3.3.6 | - | 11368003, 9799565, 9862787
P4504F81r: Cytochrome P450 4F8 | Oxygen + Arachidonate + H+ + NADPH -> H2O + NADP+ + 18 Hydroxy Arachidonic Acid | endoplasmic reticulum | 1.14.14.1 | CYP4F8 | 10405341, 15579107
PGSr: Prostaglandin G/H Synthase | 2 Oxygen + Arachidonate + H+ + NADPH -> H2O + NADP+ + Prostaglandin H2 | endoplasmic reticulum | 1.14.99.1 | PTGS2 or PTGS1 | 14511332, 1907252
PGDIr: Prostaglandin-H2 D-Isomerase [Precursor] | Prostaglandin H2 <-> Prostaglandin D2 | endoplasmic reticulum | 5.3.99.2 | PTGDS or HPGDS | 9065498, 9353279
RE2079R: RE2079 | Prostaglandin D2 <-> H2O + Prostaglandin J2 | endoplasmic reticulum | - | - | 10200320, 11786541, 8521498, 9755286
RE3421R: RE3421 | Prostaglandin J2 <-> Delta12-Prostaglandin J2 | endoplasmic reticulum | - | - | 11786541, 8521498
RE3524R: RE3524 | Prostaglandin D2 <-> H2O + Delta12-Prostaglandin J2 | endoplasmic reticulum | 3.3.2.6 | - | 9755286
PGESr: Prostaglandin E Synthase | Prostaglandin H2 <-> Prostaglandin E2 | endoplasmic reticulum | 5.3.99.3 | PTGES2 or PTGES2 or PTGES or PTGES2 or PTGES or PTGES2 | 11847219
PGISr: Prostaglandin I2 Synthase | Prostaglandin H2 <-> Prostaglandin I2 | endoplasmic reticulum | 5.3.99.4 | PTGIS | 2120373, 2491846
RE2958C: RE2958 | H2O + Prostaglandin I2 <-> 6-Oxo-Prostaglandin F1Alpha | endoplasmic reticulum | - | - | 10534257
TXASr: Thromboxane-A Synthase | Prostaglandin H2 -> Thromboxane A2 | endoplasmic reticulum | 5.3.99.5 | TBXAS1 | 10903770, 2491846, 7811713
HMR_1315: HMR 1315 | H2O + Thromboxane A2 <-> 9S,11,15S-Trihydroxy-Thromboxa-5Z,13E-Dien-1-Oic Acid | endoplasmic reticulum | - | - | -
RE1978C: RE1978 | H2O + Anandamide <-> Arachidonate + Ethanolamine | cytosol | - | - | 11585048, 12023533, 12060782
ALOX12: Arachidonate 12-Lipoxygenase | Oxygen + Arachidonate -> 12-Hydroperoxyeicosa-5,8,10,14-tetraenoate | cytosol | 1.13.11.31 | ALOX12 | 2217179, 2377602
ALOX15: Arachidonate 15-Lipoxygenase | Oxygen + Arachidonate -> 15S-Hydroperoxyeicosatetraenoate | cytosol | 1.13.11.33 | ALOX15B or ALOX15 | 11839751
RE3490C: RE3490 | 15S-Hydroperoxyeicosatetraenoate <-> H2O + 15(S)-(15R)-15-Hydroxyeicosa-5Z,8Z,11Z,13E,17Z-Pentaenoate | cytosol | 3.1.2.2 | - | 11034610
ALOX5: Arachidonate 5-Lipoxygenase | Oxygen + Arachidonate -> 5(S)-Hydroperoxyeicosatetraenoic Acid | cytosol | 1.13.11.34 | ALOX5 | 2829172
ALOX52: Arachidonate 5-Lipoxygenase | 5(S)-Hydroperoxyeicosatetraenoic Acid -> H2O + Leukotriene A4 | cytosol | 1.13.11.34 | ALOX5 | 11160764, 2829172
LTA4H: Leukotriene A-4 Hydrolase | H2O + Leukotriene A4 -> Leukotriene B4 | cytosol | 3.3.2.6 | LTA4H | 7918238
RE3010C: Carbonyl Reductase (NADPH) | NAD+ + Leukotriene B4 <-> H+ + NADH + 12-Oxo-Leukotriene B4 | cytosol | 1.1.1.184 | CBR3 or CBR1 | 11368003, 9799565, 9862787
RE3430C: RE3430 | H+ + NADH + 12-Oxo-Leukotriene B4 <-> NAD+ + 10,11-Dihydro-12-Oxo-Ltb4 | cytosol | 1.4.3.6 | CBR1 | 8244977, 9862787
RE3432C: Carbonyl Reductase (NADPH) | H+ + NADPH + 10,11-Dihydro-12-Oxo-Ltb4 <-> NADP+ + 10,11-Dihydro-Leukotriene B4 | cytosol | 1.1.1.184 | CBR3 or CBR1 | 8244977, 9862787
RE3431C: RE3431 | 10,11-Dihydro-Leukotriene B4 <-> 10,11-Dihydro-12-Epi-Leukotriene B4 | cytosol | 2.5.1.10 | - | 8244977, 9862787
RE3434C: Leukotriene-B4 20-Monooxygenase | Oxygen + H+ + NADPH + 10,11-Dihydro-12-Epi-Leukotriene B4 -> H2O + NADP+ + 20-Oh-10,11-Dihydro-Leukotriene B4 | cytosol | 1.14.13.30 | - | 8244977, 9862787
RE3436C: Leukotriene-B4 20-Monooxygenase | Oxygen + H+ + NADPH + 20-Oh-10,11-Dihydro-Leukotriene B4 -> H2O + NADP+ + 10,11-Dihydro-20-Dihydroxy-Leukotriene B4 | cytosol | 1.14.13.30 | - | 8244977, 9862787
RE3435C: Leukotriene-B4 20-Monooxygenase | Oxygen + H+ + NADPH + 10,11-Dihydro-20-Dihydroxy-Leukotriene B4 -> H2O + NADP+ + 10,11-Dihydro-20-Trihydroxy-Leukotriene B4 | cytosol | 1.14.13.30 | - | 8244977, 9862787
RE3437C: RE3437 | 10,11-Dihydro-20-Trihydroxy-Leukotriene B4 -> H2O + H+ + 20-COOH-10,11-Dihydro-Leukotriene B4 | cytosol | 2.3.1.16 | - | 8244977, 9862787
RE3597C: Carbonyl Reductase (NADPH) | H+ + NADPH + W-Carboxy Leukotriene B4 <-> NADP+ + 20-COOH-10,11-Dihydro-Leukotriene B4 | cytosol | 1.1.1.184 | CBR3 or CBR1 | 8847485, 9862787
PGS: Prostaglandin G/H Synthase | 2 Oxygen + H+ + NADPH + Arachidonate -> H2O + NADP+ + Prostaglandin H2 | cytosol | 1.14.99.1 | PTGS2 or PTGS1 | 14511332, 1907252
PGDI: Prostaglandin-H2 D-Isomerase [Precursor] | Prostaglandin H2 <-> Prostaglandin D2 | cytosol | 5.3.99.2 | PTGDS or HPGDS | 9065498, 9353279
RE3422C: RE3422 | Prostaglandin D2 <-> H2O + 15-Deoxy-Pgd2 | cytosol | 1.4.3.6 | - | 11786541, 8521498
HMR_1329: (5Z, 13E)- (15S)-9Alpha, 11Alpha, 15-Trihydroxyprosta-5, 13-Dienoate:NADP+ 11-Oxidoreductase | H+ + NADPH + Prostaglandin D2 <-> NADP+ + Prostaglandin F2Alpha | cytosol | 1.1.1.188 | AKR1C3 | -
RE2799C: Prostaglandin-F Synthase | NADP+ + Prostaglandin F2Alpha <-> H+ + NADPH + Prostaglandin H2 | cytosol | 1.1.1.188 | - | 12543809, 7948008
RE1077C: Thromboxane-A Synthase | Prostaglandin H2 <-> 2 H+ + Malonic Dialdehyde + (12S)-12-hydroxyheptadeca-5,8,10-trienoic acid (12S-HHT) | cytosol | 5.3.99.5 | - | 11097184, 6440597, 6812567
HMR_1312: Prostaglandin-E Synthase | Prostaglandin H2 -> Prostaglandin E2 | cytosol | 5.3.99.3 | PTGES3 or PTGES2 or PTGES | 10922363
CBR2: Carbonyl Reductase [NADPH] 1 | H+ + NADPH + Prostaglandin E2 -> NADP+ + Prostaglandin F2Alpha | cytosol | 1.1.1.197 | CBR1 | 8740524, 9740676
15KPROSTGF2c: Formation of 15-Keto-Prostaglandin F2A | NAD+ + Prostaglandin F2Alpha <-> H+ + NADH + 15-Keto-Prostaglandin F2A | cytosol | 1.1.1.141, 1.1.1.196 | HPGD | 21962087
HMR_1325: HMR 1325 | NAD+ + Prostaglandin F2Alpha -> H+ + NADH + Prostaglandin H2 | cytosol | 1.1.1.188 | AKR1C3 | -
RE2069C: RE2069 | Prostaglandin E2 <-> H2O + Prostaglandin-B2 | cytosol | - | - | 11447235
RE3567C: Prostaglandin-A1 Delta-Isomerase | Prostaglandin-C2 <-> Prostaglandin-B2 | cytosol | 5.3.3.9 | - | 234423
HMR_1321: HMR 1321 | H2O + Prostaglandin-A2 <-> Prostaglandin E2 | cytosol | 4.2.1.- | RPP14 or SCARF2 | 10200320, 234423
HMR_1332: HMR 1332 | H2O + Prostaglandin J2 <-> Prostaglandin D2 | cytosol | 1.1.1.184, 1.1.1.189 | - | 9755286, 10200320, 11786541, 8521498
RE2078M: RE2078 | Prostaglandin E2 <-> H2O + Prostaglandin-A2 | mitochondrion | - | - | 10200320, 234423
RE3010M: Carbonyl Reductase (NADPH) | NAD+ + Leukotriene B4 <-> H+ + NADH + 12-Oxo-Leukotriene B4 | mitochondrion | 1.1.1.184 | DHRS4 | 11368003, 9799565, 9862787
RE3430M: RE3430 | H+ + NADH + 12-Oxo-Leukotriene B4 <-> NAD+ + 10,11-Dihydro-12-Oxo-Ltb4 | mitochondrion | 1.14.13.30 | - | 8244977, 9862787
RE3432M: Carbonyl Reductase (NADPH) | H+ + NADPH + 10,11-Dihydro-12-Oxo-Ltb4 <-> NADP+ + 10,11-Dihydro-12-Epi-Leukotriene B4 | mitochondrion | 1.1.1.184 | DHRS4 | 8244977, 9862787
RE3010X: Carbonyl Reductase (NADPH) | NAD+ + Leukotriene B4 <-> H+ + NADH + 12-Oxo-Leukotriene B4 | peroxisome | 1.1.1.184 | DHRS4 | 11368003, 9799565, 9862787
RE3430X: RE3430 | H+ + NADH + 12-Oxo-Leukotriene B4 <-> NAD+ + 10,11-Dihydro-12-Oxo-Ltb4 | peroxisome | 1.14.13.30 | - | 8244977, 9862787
RE3432X: Carbonyl Reductase (NADPH) | H+ + NADPH + 10,11-Dihydro-12-Oxo-Ltb4 <-> NADP+ + 10,11-Dihydro-12-Epi-Leukotriene B4 | peroxisome | 1.1.1.184 | DHRS4 | 8244977, 9862787
RE3011M: Alcohol Dehydrogenase | NAD+ + W-Hydroxyl Leukotriene B4 -> H+ + NADH + 20-Oxo-Leukotriene B4 | mitochondrion | 1.1.1.1 | ADHFE1 | 11368003, 9799565, 9862787
RE3012M: Aldehyde Dehydrogenase (NAD+) | H2O + NAD+ + 20-Oxo-Leukotriene B4 -> 2 H+ + NADH + W-Carboxy Leukotriene B4 | mitochondrion | 1.2.1.3 | ALDH2 or ALDH1B1 or ALDH7A1 | 11368003, 9799565, 9862787
RE3597M: Carbonyl Reductase (NADPH) | H+ + NADPH + W-Carboxy Leukotriene B4 -> NADP+ + 20-COOH-10,11-Dihydro-Leukotriene B4 | mitochondrion | 1.1.1.184 | DHRS4 | 8847485, 9862787
RE3012C: Aldehyde Dehydrogenase (NAD+) | H2O + NAD+ + 20-Oxo-Leukotriene B4 <-> 2 H+ + NADH + W-Carboxy Leukotriene B4 | cytosol | 1.2.1.3 | ALDH9A1 or ALDH3A1 | 11368003, 9799565, 9862787
RE3307C: Carbonyl Reductase (NADPH) | H+ + NADPH + 5-Oxo-6-Trans-Leukotriene B4 -> NADP+ + 6-Trans-Leukotriene B4 (5S,12R-Dihydroxy-6E,8E,10E,14Z-Eicosatetraenoic Acid) | cytosol | 1.1.1.184 | CBR3 or CBR1 | 9694844
RE3423C: RE3423 | Delta12-Prostaglandin J2 <-> H2O + 15-Deoxy-Prostaglandin J2 | cytosol | 1.4.3.6 | - | 11786541, 8521498
RE2080C: RE2080 | Prostaglandin J2 <-> H2O + 15-Deoxy-Prostaglandin J2 | cytosol | - | - | 10200320, 11786541, 8521498
RE3485C: Arachidonate 5-Lipoxygenase | Oxygen + Timnodonic Acid C20:5, N-3 -> 5-Hydroperoxy-Epa | cytosol | 1.13.11.34 | - | 10617998
RE3486C: RE3486 | 5-Hydroperoxy-Epa -> H2O + Leukotriene A5 | cytosol | 1.14.13.30 | - | 8847485
RE3491C: Leukotriene-A4 Hydrolase | H2O + Leukotriene A5 -> Leukotriene B5 | cytosol | 3.3.2.6 | - | 6096400, 6330066
RE3493C: RE3493 | 2 H+ + 5-Hydroperoxy-Epa -> H2O + (+-)-5-Hydroxy-6E,8Z,11Z,14Z,17Z-Eicosapentaenoic Acid | cytosol | 1.3.3.6 | - | 6330066
RE3488C: Prostaglandin-Endoperoxide Synthase | Oxygen + Timnodonic Acid C20:5, N-3 -> 15(S)-Hydroperoxy-Epe | cytosol | 1.14.99.1 | - | 11034610
RE3488R: Prostaglandin-Endoperoxide Synthase | Oxygen + Timnodonic Acid C20:5, N-3 -> 15(S)-Hydroperoxy-Epe | endoplasmic reticulum | 1.14.99.1 | PTGS1 or PTGS2 | 11034610
RE3496C: Prostaglandin-E Synthase | Prostaglandin H3 -> Prostaglandin-E3 | cytosol | 5.3.99.3 | - | 12234478
RE3566C: RE3566 | Prostaglandin-A2 <-> Prostaglandin-C2 | cytosol | 1.13.11.31 | - | 234423
RE3587C: Prostaglandin-E Synthase | Prostaglandin H1 -> Prostaglandin E1 | cytosol | 5.3.99.3 | - | 9115911, 9732298
RE3568C: RE3568 | Prostaglandin E1 <-> H2O + Prostaglandin-A1 | cytosol | 1.13.11.31 | - | 234423
RE3556C: RE3556 | Prostaglandin-A1 <-> Prostaglandin-C1 | cytosol | 5.3.3.9 | - | 234423
RE3565C: Prostaglandin-A1 Delta-Isomerase | Prostaglandin-C1 <-> Prostaglandin-B1 | cytosol | 5.3.3.9 | - | 234423
RE3597X: Carbonyl Reductase (NADPH) | H+ + NADPH + W-Carboxy Leukotriene B4 <-> NADP+ + 20-COOH-10,11-Dihydro-Leukotriene B4 | peroxisome | 1.1.1.184 | DHRS4 | 8847485, 9862787
TXB2c: Formation of Thromboxane B2 | H2O + Thromboxane A2 -> Thromboxane B2 | cytosol | - | - | 21962087
RE3477C1: NAD Dependent 11-Hydroxythromboxane B2 Dehydrogenase | NAD+ + Thromboxane B2 -> H+ + NADH + 11-Dehydrothromboxane B2 | cytosol | - | - | -
HMR_1317: HMR 1317 | H+ + NADH + 11-Dehydrothromboxane B2 <-> NAD+ + 9S,11,15S-Trihydroxy-Thromboxa-5Z,13E-Dien-1-Oic Acid | cytosol | 5.3.99.5 | - | -
HMR_1305: Prostaglandin-Endoperoxide Synthase | 2 Oxygen + Arachidonate -> Prostaglandin-G2 | endoplasmic reticulum | 1.14.99.1 | PTGS2 or PTGS1 | 4521806, 4776443
HMR_1307: Prostaglandin-Endoperoxide Synthase | 2 H+ + Prostaglandin-G2 -> H2O + Prostaglandin H2 | endoplasmic reticulum | 1.14.99.1 | PTGS2 or PTGS1 | 4514999
HMR_1318: HMR 1318 | 6-Oxo-Prostaglandin F1Alpha <-> H2O + Prostaglandin I2 | cytosol | - | - | -
HMR_1373: HMR 1373 | Delta12-Prostaglandin J2 <-> Prostaglandin J2 | cytosol | - | - | -
HMR_1388: Arachidonate 15-Lipoxygenase | Oxygen + Dihomo-Gamma-Linolenate -> 15-Hydroperoxyeicosa-8Z,11Z,13E-Trienoate | cytosol | 1.13.11.33 | ALOX15 or ALOX15B | -
RE3570C: RE3570 | 2 H+ + 15-Hydroperoxyeicosa-8Z,11Z,13E-Trienoate -> H2O + 15-Hydroxy-(8Z,11Z,13E)-Eicosatrienoate | cytosol | 1.13.11.31 | - | 10617998, 1329675
HMR_1390: Prostaglandin-Endoperoxide Synthase | 2 Oxygen + Dihomo-Gamma-Linolenate -> Prostaglandin G1 | cytosol | 1.14.99.1 | PTGS2 or PTGS1 | 9115911, 9732298